phaeogem Phytophthora infestans: TCA cycle VII (acetate-producers)
Organism: Phytophthora infestans
4 reactions and 15 genes.

reaction | equation | compartment | EC | gene rule | PMID
Citrate oxaloacetate-lyase ((pro-3S)-CH2COO- -> acetyl-CoA) | acetyl-CoA + H2O + oxaloacetate → citrate + CoA + H+ | cytosol | - | PITG_02049T0 | -
(S)-Malate hydro-lyase | (S)-malate ⇌ fumarate + H2O | cytosol | - | (PITG_00117T0) or (PITG_06604T0) | -
RXN-14971 | an electron-transfer quinone + succinate ⇌ an electron-transfer quinol + fumarate | cytosol | - | (PITG_10951T0 and PITG_17237T0) or (PITG_18354T0) or (PITG_12905T0) or (PITG_11138T0) or (PITG_16480T0) or (PITG_08330T0) or (PITG_19550T0) or (PITG_19547T0) | -
IDH (ambiguous) | D-threo-isocitrate + NADP+ ⇌ 2-oxoglutarate + CO2 + NADPH | cytosol | - | (PITG_07056T0) or (PITG_04441T0) or (PITG_23158T0) | -

Genes: PITG_02049T0, PITG_00117T0, PITG_06604T0, PITG_07056T0, PITG_04441T0, PITG_23158T0, PITG_10951T0, PITG_17237T0, PITG_18354T0, PITG_12905T0, PITG_11138T0, PITG_16480T0, PITG_08330T0, PITG_19550T0, PITG_19547T0